Linoleate metabolism in Homo sapiens
Subsystem of model_modified (SysBioChalmers/EnzymeConstrained_humanModels), a genome-scale metabolic model of Homo sapiens. It holds 26 reactions and 58 genes.

reaction | equation | compartment | EC | gene rule | PMID
HMR_2440: Linoleate 13S-Lipoxygenase | linoleate + O2 -> 13(S)-HPODE | cytosol | 1.13.11.12, 1.13.11.33 | ALOX15 or ALOX15B | -
HMR_2441 | 13(S)-HPODE + H+ + NADPH -> 13(S)-HODE + H2O + NADP+ | cytosol | 1.11.1.9 | GPX7 or PRDX6 or GPX8 or GPX4 or GPX2 or GPX6 or GPX3 or GPX5 or GPX1 | -
HMR_2442 | 13(S)-HPODE + H2O <-> 4-hydroperoxy-2-nonenal + nonanoic acid | cytosol | - | - | -
HMR_2453 | 4-hydroperoxy-2-nonenal <-> 4-oxo-2-nonenal + H2O | cytosol | - | - | -
HMR_2451 | 1-hydroperoxy-8-carboxyoctyl-3,4-epoxynon-(2E)-enyl-ether <-> 4-oxo-2-nonenal + azelaic acid + 2 H+ | cytosol | - | - | -
HMR_2452 | 1-hydroperoxy-8-carboxyoctyl-3,4-epoxynon-(2E)-enyl-ether <-> 3,4-epoxynonanal + azelaic acid | cytosol | - | - | -
HMR_2454 | 3,4-epoxynonanal <-> 4-hydroxy-2-nonenal | cytosol | - | - | -
HMR_2455 | H+ + linoleate + NADPH + O2 -> 9(10)-EpOME + H2O + NADP+ | cytosol | 1.14.14.1 | CYP3A43 or CYP2D6 or CYP3A5 or CYP2C18 or CYP2E1 or CYP2J2 or CYP19A1 or CYP1B1 or CYP2C9 or CYP2C8 or CYP1A1 or CYP1A2 or CYP4B1 or CYP2U1 or CYP3A4 or CYP3A7 or CYP2C19 or CYP2S1 or CYP4F11 or CYP4Z1 or CYP4F12 or CYP4X1 or CYP4F8 or CYP2B6 or CYP2F1 or CYP2A13 or CYP2A7 or CYP2A6 | -
HMR_2459 | 9(10)-EpOME + H2O <-> 9,10-hydroxyoctadec-12(Z)-enoate | cytosol | 3.3.2.9, 3.3.2.10 | EPHX2 or EPHX1 | -
HMR_2461 | 9,10-hydroxyoctadec-12(Z)-enoate + UDP-glucuronate <-> 9-hydroxy-10-O-D-glucuronoside-(12Z)-octadecenoate + UDP | cytosol | 2.4.1.17 | UGT2B10 or UGT2A3 or UGT2B28 or UGT3A1 or UGT2B4 or UGT1A6 or UGT3A2 or UGT2B7 or UGT2B15 or UGT2B17 or UGT2B11 or UGT1A1 or ENSG00000242366 or UGT1A10 or UGT1A3 or UGT1A7 or UGT1A4 | -
HMR_2463 | 10-hydroxy-octadec-(12Z)-enoate-9-beta-D-glucuronide + UDP <-> 9,10-hydroxyoctadec-12(Z)-enoate + UDP-glucuronate | cytosol | 2.4.1.17 | UGT2B10 or UGT2A3 or UGT2B28 or UGT3A1 or UGT2B4 or UGT1A6 or UGT3A2 or UGT2B7 or UGT2B15 or UGT2B17 or UGT2B11 or UGT1A1 or ENSG00000242366 or UGT1A10 or UGT1A3 or UGT1A7 or UGT1A4 | -
RE3261C: Glucuronosyltransferase | 9,10-hydroxyoctadec-12(Z)-enoate + UDP-glucuronate -> 9-hydroxy-10-O-D-glucuronoside-(12Z)-octadecenoate + H+ + UDP | cytosol | 2.4.1.17 | UGT1A1 | 10933884
RE3265C: Glucuronosyltransferase | 9,10-hydroxyoctadec-12(Z)-enoate + UDP-glucuronate -> 10-hydroxy-octadec-(12Z)-enoate-9-beta-D-glucuronide + H+ + UDP | cytosol | 2.4.1.17 | UGT1A1 | 10933884
HMR_2467 | 12,13-hydroxyoctadec-9(z)-enoate + UDP-glucuronate <-> 12-hydroxy-13-O-D-glucuronoside-octadec-(9Z)-enoate + UDP | cytosol | 2.4.1.17 | UGT2B10 or UGT2A3 or UGT2B28 or UGT3A1 or UGT2B4 or UGT1A6 or UGT3A2 or UGT2B7 or UGT2B15 or UGT2B17 or UGT2B11 or UGT1A1 or ENSG00000242366 or UGT1A10 or UGT1A3 or UGT1A7 or UGT1A4 | -
HMR_2469 | 12,13-hydroxyoctadec-9(z)-enoate + UDP-glucuronate <-> 12-O-D-glucuronoside-13-hydroxyoctadec-(9Z)-enoate + UDP | cytosol | 2.4.1.17 | UGT2B10 or UGT2A3 or UGT2B28 or UGT3A1 or UGT2B4 or UGT1A6 or UGT3A2 or UGT2B7 or UGT2B15 or UGT2B17 or UGT2B11 or UGT1A1 or ENSG00000242366 or UGT1A10 or UGT1A3 or UGT1A7 or UGT1A4 | -
RE3260C: Glucuronosyltransferase | 12,13-hydroxyoctadec-9(z)-enoate + UDP-glucuronate -> 12-hydroxy-13-O-D-glucuronoside-octadec-(9Z)-enoate + H+ + UDP | cytosol | 2.4.1.17 | UGT1A1 | 10933884
RE3264C: Glucuronosyltransferase | 12,13-hydroxyoctadec-9(z)-enoate + UDP-glucuronate -> 12-O-D-glucuronoside-13-hydroxyoctadec-(9Z)-enoate + H+ + UDP | cytosol | 2.4.1.17 | UGT1A1 | 10933884
HMR_2456 | H+ + linoleate + NADPH + O2 -> 9(10)-EpOME + H2O + NADP+ | endoplasmic reticulum | 1.14.14.1 | CYP3A43 or CYP2D6 or CYP3A5 or CYP2C18 or CYP2E1 or CYP2J2 or CYP19A1 or CYP1B1 or CYP2C9 or CYP2C8 or CYP1A1 or CYP1A2 or CYP4B1 or CYP2U1 or CYP3A4 or CYP3A7 or CYP2C19 or CYP2S1 or CYP4F11 or CYP4Z1 or CYP4F12 or CYP4X1 or CYP4F8 or CYP2B6 or CYP2F1 or CYP2A13 or CYP2A7 or CYP2A6 | -
HMR_2460 | 9(10)-EpOME + H2O <-> 9,10-hydroxyoctadec-12(Z)-enoate | endoplasmic reticulum | 3.3.2.9, 3.3.2.10 | EPHX2 or EPHX1 | -
HMR_2464 | 9,10-hydroxyoctadec-12(Z)-enoate + UDP-glucuronate -> 10-hydroxy-octadec-(12Z)-enoate-9-beta-D-glucuronide + UDP | endoplasmic reticulum | 2.4.1.17 | UGT2B10 or UGT2A3 or UGT2B28 or UGT3A1 or UGT2B4 or UGT1A6 or UGT3A2 or UGT2B7 or UGT2B15 or UGT2B17 or UGT2B11 or UGT1A1 or ENSG00000242366 or UGT1A10 or UGT1A3 or UGT1A7 or UGT1A4 | -
HMR_2457: Unspecific Monooxygenase | H+ + linoleate + NADPH + O2 -> 12(13)-EpOME + H2O + NADP+ | cytosol | 1.14.14.1 | CYP3A43 or CYP2D6 or CYP3A5 or CYP2C18 or CYP2E1 or CYP2J2 or CYP19A1 or CYP1B1 or CYP2C9 or CYP2C8 or CYP1A1 or CYP1A2 or CYP4B1 or CYP2U1 or CYP3A4 or CYP3A7 or CYP2C19 or CYP2S1 or CYP4F11 or CYP4Z1 or CYP4F12 or CYP4X1 or CYP4F8 or CYP2B6 or CYP2F1 or CYP2A13 or CYP2A7 or CYP2A6 | -
HMR_2465 | 12(13)-EpOME + H2O <-> 12,13-hydroxyoctadec-9(z)-enoate | cytosol | 3.3.2.9, 3.3.2.10 | EPHX2 or EPHX1 | -
HMR_2458 | H+ + linoleate + NADPH + O2 -> 12(13)-EpOME + H2O + NADP+ | endoplasmic reticulum | 1.14.14.1 | CYP3A43 or CYP2D6 or CYP3A5 or CYP2C18 or CYP2E1 or CYP2J2 or CYP19A1 or CYP1B1 or CYP2C9 or CYP2C8 or CYP1A1 or CYP1A2 or CYP4B1 or CYP2U1 or CYP3A4 or CYP3A7 or CYP2C19 or CYP2S1 or CYP4F11 or CYP4Z1 or CYP4F12 or CYP4X1 or CYP4F8 or CYP2B6 or CYP2F1 or CYP2A13 or CYP2A7 or CYP2A6 | -
HMR_2466 | 12(13)-EpOME + H2O <-> 12,13-hydroxyoctadec-9(z)-enoate | endoplasmic reticulum | 3.3.2.9, 3.3.2.10 | EPHX2 or EPHX1 | -
HMR_2468 | 12,13-hydroxyoctadec-9(z)-enoate + UDP-glucuronate -> 12-hydroxy-13-O-D-glucuronoside-octadec-(9Z)-enoate + UDP | endoplasmic reticulum | 2.4.1.17 | UGT2B10 or UGT2A3 or UGT2B28 or UGT3A1 or UGT2B4 or UGT1A6 or UGT3A2 or UGT2B7 or UGT2B15 or UGT2B17 or UGT2B11 or UGT1A1 or ENSG00000242366 or UGT1A10 or UGT1A3 or UGT1A7 or UGT1A4 | -
HMR_2470 | 12,13-hydroxyoctadec-9(z)-enoate + UDP-glucuronate -> 12-O-D-glucuronoside-13-hydroxyoctadec-(9Z)-enoate + UDP | endoplasmic reticulum | 2.4.1.17 | UGT2B10 or UGT2A3 or UGT2B28 or UGT3A1 or UGT2B4 or UGT1A6 or UGT3A2 or UGT2B7 or UGT2B15 or UGT2B17 or UGT2B11 or UGT1A1 or ENSG00000242366 or UGT1A10 or UGT1A3 or UGT1A7 or UGT1A4 | -

Genes: ALOX15, ALOX15B, GPX7, PRDX6, GPX8, GPX4, GPX2, GPX6, GPX3, GPX5, GPX1, CYP3A43, CYP2D6, CYP3A5, CYP2C18, CYP2E1, CYP2J2, CYP19A1, CYP1B1, CYP2C9, CYP2C8, CYP1A1, CYP1A2, CYP4B1, CYP2U1, CYP3A4, CYP3A7, CYP2C19, CYP2S1, CYP4F11, CYP4Z1, CYP4F12, CYP4X1, CYP4F8, CYP2B6, CYP2F1, CYP2A13, CYP2A7, CYP2A6, EPHX2, EPHX1, UGT2B10, UGT2A3, UGT2B28, UGT3A1, UGT2B4, UGT1A6, UGT3A2, UGT2B7, UGT2B15, UGT2B17, UGT2B11, UGT1A1, ENSG00000242366, UGT1A10, UGT1A3, UGT1A7, UGT1A4